One subsystem of AGORA 1.03 Actinomyces naeslundii str. Howell 279, a genome-scale metabolic model of Actinomyces naeslundii str. Howell 279: 4 reactions and 7 genes.

reaction | equation | compartment | EC | gene rule | PMID
3, 4-Dihydroxyphenylethyleneglycol:NAD+ Oxidoreductase | 3,4-Dihydroxymandelaldehyde + proton + Nicotinamide adenine dinucleotide - reduced ⇌ 3,4-Dihydroxyphenylethyleneglycol + Nicotinamide adenine dinucleotide | cytosol | 1.1.1.1 | g.24325.CDS.1415 | -
Arogenate dehydrogenase (NAD+) | L-Arogenate + Nicotinamide adenine dinucleotide ⇌ carbon dioxide + Nicotinamide adenine dinucleotide - reduced + L-tyrosine | cytosol | - | g.24325.CDS.2630 | -
Arogenate dehydrogenase (NADP+) | L-Arogenate + Nicotinamide adenine dinucleotide phosphate ⇌ carbon dioxide + Nicotinamide adenine dinucleotide phosphate - reduced + L-tyrosine | cytosol | - | g.24325.CDS.2630 | -
Tyrosine Transaminase | 2-Oxoglutarate + L-tyrosine ⇌ 3-(4-hydroxyphenyl)pyruvate + L-glutamate(1-) | cytosol | 2.6.1.1, 2.6.1.5, 2.6.1.57 | (g.24325.CDS.1783 or g.24325.CDS.357 or g.24325.CDS.1636) or (g.24325.CDS.1961 and g.24325.CDS.2156) | -

Genes: g.24325.CDS.1415, g.24325.CDS.2630, g.24325.CDS.1783, g.24325.CDS.357, g.24325.CDS.1636, g.24325.CDS.1961, g.24325.CDS.2156

Subsystem: Tyrosine metabolism